698954.3 (emmamglass/bacterialvaginosis_interactions): Pentose phosphate pathway
Organism: Gardnerella vaginalis 6420B
13 reactions and 17 genes.
The model file names no subsystems; reactions are grouped by the subsystem or pathway that their identifiers have in BiGG, VMH, KEGG or MetaCyc, so a group may be only a fragment of its pathway.
Identifiers like mbj:KQ51_01759 are KEGG genes, often of other species, which seem to stand in for this genome's matching genes.

reaction | equation | compartment | EC | gene rule | PMID
Ribokinase | D-Ribose + ATP <=> ADP + H+ + ribose-5-phosphate | cytosol | 2.7.1.15 | mbj:KQ51_01759 or gva:HMPREF0424_1334 or phau:PH4a_17015 | -
5-phosphoribose pyrophosphorylase | ribose-5-phosphate + ATP <=> PRPP + AMP + H+ | cytosol | 2.7.6.1 | gva:HMPREF0424_1015 or gva:HMPREF0424_1175 | -
5-phosphoribose isomerase | ribose-5-phosphate <=> D-Ribulose5-phosphate | cytosol | 5.3.1.6 | gva:HMPREF0424_0296 | -
Phosphogluconate Dehydrogenase (Decarboxylating) | NADP + 6-Phospho-D-gluconate <=> NADPH + CO2 + D-Ribulose5-phosphate | cytosol | 1.1.1.351, 1.1.1.44 | snu:SPNA45_01674 or gva:HMPREF0424_0180 | -
Erythrose-4-Phosphate Epimerase | D-Ribulose5-phosphate <=> D-Xylulose5-phosphate | cytosol | 5.1.3.1 | gva:HMPREF0424_0803 | -
Transketolase | D-Xylulose5-phosphate + alpha-D-Ribose 5-phosphate <=> Sedoheptulose7-phosphate + Glyceraldehyde3-phosphate | cytosol | 2.2.1.1 | gva:HMPREF0424_0902 or apv:Apar_0129 | -
D-Fructose 6-phosphate:D-glyceraldehyde-3-phosphate glycolaldehyde transferase | D-Xylulose5-phosphate + D-Erythrose4-phosphate <=> Glyceraldehyde3-phosphate + 6-O-phosphonato-beta-D-fructofuranose | cytosol | 2.2.1.1 | gva:HMPREF0424_0902 or apv:Apar_0129 | -
Transaldolase | Glyceraldehyde3-phosphate + Sedoheptulose7-phosphate <=> D-fructose-6-phosphate + D-Erythrose4-phosphate | cytosol | 2.2.1.2 | gvg:HMPREF0421_20790 | -
D-Xylulose 5-Phosphate D-Glyceraldehyde-3-Phosphate-Lyase (Adding Phosphate; Acetyl-Phosphate-Forming) | Phosphate + D-Xylulose5-phosphate => H2O + Glyceraldehyde3-phosphate + Acetylphosphate | cytosol | 4.1.2.22, 4.1.2.9 | gvg:HMPREF0421_20576 | -
Deoxyribokinase | deoxyribose-5-phosphate + ADP + H+ <=> Thyminose + ATP | cytosol | 2.7.1.15 | mbj:KQ51_01759 or gva:HMPREF0424_1334 or phau:PH4a_17015 | -
Phosphoglucomutase | Ribose 1-phosphate <=> alpha-D-Ribose 5-phosphate | cytosol | 5.4.2.2, 5.4.2.7 | stur:STURON_00823 or gvh:HMPREF9231_1168 | -
6-phosphoglucose dehydrogenase | NADP + beta-D-Glucose 6-phosphate <=> NADPH + H+ + 6-phospho-D-glucono-1-5-lactone | cytosol | 1.1.1.49 | gva:HMPREF0424_0185 | -
6-Phosphogluconolactonase | 6-phospho-D-glucono-1-5-lactone + H2O <=> H+ + 6-Phospho-D-gluconate | cytosol | 3.1.1.31 | gva:HMPREF0424_0183 | -

Genes: snu:SPNA45_01674, gva:HMPREF0424_0180, gva:HMPREF0424_1015, gva:HMPREF0424_1175, gva:HMPREF0424_0183, mbj:KQ51_01759, gva:HMPREF0424_1334, phau:PH4a_17015, gva:HMPREF0424_0803, stur:STURON_00823, gvh:HMPREF9231_1168, gva:HMPREF0424_0185, gva:HMPREF0424_0902, apv:Apar_0129, gvg:HMPREF0421_20790, gvg:HMPREF0421_20576, gva:HMPREF0424_0296